mevalonate pathway IV (archaea) in an organism or community that the file does not name
Subsystem of C_beijerinckii_791 (DriesClose/Validation-PaRMMoSaHN), a genome-scale metabolic model of an organism or community that the file does not name. It holds 5 reactions and 4 genes.

- 2 Acetyl-CoA <=> CoA + Acetoacetyl-CoA in the cytosol. Acetyl-CoA:acetyl-CoA C-acetyltransferase (EC 2.3.1.16, 2.3.1.9), encoded by HFBJIN_02335 or HFBJIN_18645.
- Isopentenyldiphosphate <=> DMAPP in the cytosol. Isopentenyl-diphosphate delta3-delta2-isomerase (EC 5.3.3.2), encoded by HFBJIN_15970.
- Acetyl-CoA + Butyryl-CoA <=> CoA + 3-Oxohexanoyl-CoA in the cytosol. butanoyl-CoA:acetyl-CoA C-butanoyltransferase (EC 2.3.1.9, 2.3.1.16), encoded by HFBJIN_02335 or HFBJIN_18645.
- ATP + Mevalonic acid => H+ + ADP + 5-phosphomevalonate in the cytosol. ATP:(R)-mevalonate 5-phosphotransferase (EC 2.7.1.36), encoded by HFBJIN_05910.
- Isopentenyl phosphate <=> DMAP in the cytosol. Isopentenyl phosphate isomerase (EC 5.3.3.2), encoded by HFBJIN_15970.

Genes: HFBJIN_02335, HFBJIN_18645, HFBJIN_15970, HFBJIN_05910